Cardiolipin Biosynthesis CL(8:0/11:0/11:0/25:0) (SMP0226600)

Organism: Homo sapiens
Category: Metabolite Pathway / Metabolic

Reactions among these elements
1. Dihydroxyacetone phosphate + NADH => Glycerol 3-phosphate + NAD; catalysed by Glycerol-3-phosphate dehydrogenase [NAD(+)], cytoplasmic (GPD1)
2. Octanoyl-CoA + Glycerol 3-phosphate => Coenzyme A + LysoPA(8:0/0:0); catalysed by Glycerol-3-phosphate acyltransferase (GPAM)

Proteins
Glycerol-3-phosphate dehydrogenase [NAD(+)], cytoplasmic (GPD1, P21695); 1-Acyl-sn-glycerol-3-phosphate acyltransferase epsilon (AGPAT5, Q9NUQ2); Phosphatidate cytidylyltransferase 2 (CDS2, O95674); CDP-diacylglycerol--glycerol-3-phosphate 3-phosphatidyltransferase, mitochondrial (PGS1, Q32NB8); Phosphatidylglycerophosphatase and protein-tyrosine phosphatase 1 (PTPMT1, Q8WUK0); Cardiolipin synthase (CRLS1, Q9UJA2); Glycerol-3-phosphate acyltransferase

Genes in the diagram
GPAM

Metabolites
Coenzyme A; Cytidine monophosphate; Cytidine triphosphate; Dihydroxyacetone phosphate; Glycerol 3-phosphate; Hydrogen Ion; LysoPA(8:0/0:0); NAD; NADH; Octanoyl-CoA; PG(16:0/16:0); Phosphate; Pyrophosphate; Undecanoyl-CoA; Water

Description
Cardiolipin (CL) is an important component of the inner mitochondrial membrane where it constitutes about 20% of the total lipid composition. It is essential for the optimal function of numerous enzymes that are involved in mitochondrial energy metabolism (Wikipedia). Cardiolipin biosynthesis occurs mainly in the mitochondria, but there also exists an alternative synthesis route for CDP-diacylglycerol that takes place in the endoplasmic reticulum. This second route may supplement this pathway. All membrane-localized enzymes are coloured dark green in the image. First, dihydroxyacetone phosphate (or glycerone phosphate) from glycolysis is used by the cytosolic enzyme glycerol-3-phosphate dehydrogenase [NAD(+)] to synthesize sn-glycerol 3-phosphate. Second, the mitochondrial outer membrane enzyme glycerol-3-phosphate acyltransferase esterifies an acyl-group to the sn-1 position of sn-glycerol 3-phosphate to form 1-acyl-sn-glycerol 3-phosphate (lysophosphatidic acid or LPA). Third, the enzyme 1-acyl-sn-glycerol-3-phosphate acyltransferase converts LPA into phosphatidic acid (PA or 1,2-diacyl-sn-glycerol 3-phosphate) by esterifying an acyl-group to the sn-2 position of the glycerol backbone. PA is then transferred to the inner mitochondrial membrane to continue cardiolipin synthesis. Fourth, magnesium-dependent phosphatidate cytidylyltransferase catalyzes the conversion of PA into CDP-diacylglycerol. Fifth, CDP-diacylglycerol--glycerol-3-phosphate 3-phosphatidyltransferase synthesizes phosphatidylglycerophosphate (PGP). Sixth, phosphatidylglycerophosphatase and protein-tyrosine phosphatase dephosphorylates PGP to form phosphatidylglycerol (PG). Last, cardiolipin synthase catalyzes the synthesis of cardiolipin by transferring a phosphatidyl group from a second CDP-diacylglycerol to PG. It requires a divalent metal cation cofactor.

References
PMID 16678169, PMID 21173190, PMID 22409430, PMID 18238778, PMID 24549054, PMID 7772607, PMID 14702039, PMID 17974005